O-Antigen repeat unit biosynthesis - Bacillus subtilis subsp. spizizenii W23
KEGG pathway bss00542
Organism: Bacillus subtilis subsp. spizizenii W23 (Prokaryotes > Bacteria > Bacilli > Bacillus)
Derived from the reference map by orthology, which does not show that the pathway is active here.
Class: Metabolism > Glycan biosynthesis and metabolism

## Genes
  tagO (BSUW23_17420): UDP-N-acetylglucosamine:undecaprenyl-P N-acetylglucosaminyl-1-P transferase [K02851; EC 2.7.8.33, 2.7.8.35]
